Cardiolipin Biosynthesis CL(16:1(9Z)/22:6(4Z,7Z,10Z,13Z,16Z,19Z)/22:6(4Z,7Z,10Z,13Z,16Z,19Z)/16:0) (SMP0093389, PW094410)

Organism: Rattus norvegicus
Category: Metabolic

Reactions:
1. NADH + Dihydroxyacetone phosphate + Hydrogen Ion => NAD + Glycerol 3-phosphate; catalysed by Glycerol-3-phosphate dehydrogenase [NAD(+)], cytoplasmic (Gpd1l)
2. Palmitoleyl-CoA + Glycerol 3-phosphate => Coenzyme A + LPA(16:1(9Z)/0:0); catalysed by Glycerol-3-phosphate acyltransferase 2, mitochondrial (Gpat2)
3. Docosahexaenoyl-CoA + LPA(16:1(9Z)/0:0) => Coenzyme A + PA(16:1(9Z)/22:6(4Z,7Z,10Z,13Z,16Z,19Z)); catalysed by 1-acylglycerol-3-phosphate O-acyltransferase 1
4. Transport: PA(16:1(9Z)/22:6(4Z,7Z,10Z,13Z,16Z,19Z)) [Mitochondrial Outer Membrane] => PA(16:1(9Z)/22:6(4Z,7Z,10Z,13Z,16Z,19Z)) [Mitochondrial Inner Membrane]
5. PA(16:1(9Z)/22:6(4Z,7Z,10Z,13Z,16Z,19Z)) + Cytidine triphosphate => CDP-DG(16:1(9Z)/22:6(4Z,7Z,10Z,13Z,16Z,19Z)) + Pyrophosphate; catalysed by Phosphatidate cytidylyltransferase (Cds2); EC 2.7.7.41
6. CDP-DG(16:1(9Z)/22:6(4Z,7Z,10Z,13Z,16Z,19Z)) + Glycerol 3-phosphate => PGP(16:1(9Z)/22:6(4Z,7Z,10Z,13Z,16Z,19Z)) + Cytidine monophosphate; catalysed by CDP-diacylglycerol--glycerol-3-phosphate 3-phosphatidyltransferase (Pgs1); EC 2.7.8.5
7. PGP(16:1(9Z)/22:6(4Z,7Z,10Z,13Z,16Z,19Z)) + Water => PG(16:1(9Z)/22:6(4Z,7Z,10Z,13Z,16Z,19Z)) + Phosphate; catalysed by Phosphatidylglycerophosphatase and protein-tyrosine phosphatase 1 (Ptpmt1)
8. PG(16:1(9Z)/22:6(4Z,7Z,10Z,13Z,16Z,19Z)) + CDP-DG(22:6(4Z,7Z,10Z,13Z,16Z,19Z)/16:0) => Cytidine monophosphate + CL(16:1(9Z)/22:6(4Z,7Z,10Z,13Z,16Z,19Z)/22:6(4Z,7Z,10Z,13Z,16Z,19Z)/16:0); catalysed by Cardiolipin synthase (CMP-forming) (Crls1)

Linked pathways:
Glycolysis via Dihydroxyacetone phosphate

Proteins:
Phosphatidate cytidylyltransferase (Cds2, G3V8W2); Phosphatidylglycerophosphatase and protein-tyrosine phosphatase 1 (Ptpmt1, G3V7B6); CDP-diacylglycerol--glycerol-3-phosphate 3-phosphatidyltransferase (Pgs1, D4A5W8); Cardiolipin synthase (CMP-forming) (Crls1, Q5U2V5); Glycerol-3-phosphate dehydrogenase [NAD(+)] (Gpd1l, D3ZAP9); Glycerol-3-phosphate acyltransferase 2, mitochondrial (Gpat2, D3ZI76); 1-acylglycerol-3-phosphate O-acyltransferase 1

Metabolites:
CDP-DG(16:1(9Z)/22:6(4Z,7Z,10Z,13Z,16Z,19Z)); CDP-DG(22:6(4Z,7Z,10Z,13Z,16Z,19Z)/16:0); CL(16:1(9Z)/22:6(4Z,7Z,10Z,13Z,16Z,19Z)/22:6(4Z,7Z,10Z,13Z,16Z,19Z)/16:0); Coenzyme A; Cytidine monophosphate; Cytidine triphosphate; Dihydroxyacetone phosphate; Docosahexaenoyl-CoA; Glycerol 3-phosphate; Hydrogen Ion; LPA(16:1(9Z)/0:0); NAD; NADH; PA(16:1(9Z)/22:6(4Z,7Z,10Z,13Z,16Z,19Z)); PG(16:1(9Z)/22:6(4Z,7Z,10Z,13Z,16Z,19Z)); PGP(16:1(9Z)/22:6(4Z,7Z,10Z,13Z,16Z,19Z)); Palmitoleyl-CoA; Phosphate; Pyrophosphate; Water

Summary:
Cardiolipin (CL) is an important component of the inner mitochondrial membrane where it constitutes about 20% of the total lipid composition. It is essential for the optimal function of numerous enzymes that are involved in mitochondrial energy metabolism (Wikipedia). Cardiolipin biosynthesis occurs mainly in the mitochondria, but there also exists an alternative synthesis route for CDP-diacylglycerol that takes place in the endoplasmic reticulum. This second route may supplement this pathway. All membrane-localized enzymes are coloured dark green in the image. First, dihydroxyacetone phosphate (or glycerone phosphate) from glycolysis is used by the cytosolic enzyme glycerol-3-phosphate dehydrogenase [NAD(+)] to synthesize sn-glycerol 3-phosphate. Second, the mitochondrial outer membrane enzyme glycerol-3-phosphate acyltransferase esterifies an acyl-group to the sn-1 position of sn-glycerol 3-phosphate to form 1-acyl-sn-glycerol 3-phosphate (lysophosphatidic acid or LPA). Third, the enzyme 1-acyl-sn-glycerol-3-phosphate acyltransferase converts LPA into phosphatidic acid (PA or 1,2-diacyl-sn-glycerol 3-phosphate) by esterifying an acyl-group to the sn-2 position of the glycerol backbone. PA is then transferred to the inner mitochondrial membrane to continue cardiolipin synthesis. Fourth, magnesium-dependent phosphatidate cytidylyltransferase catalyzes the conversion of PA into CDP-diacylglycerol. Fifth, CDP-diacylglycerol--glycerol-3-phosphate 3-phosphatidyltransferase synthesizes phosphatidylglycerophosphate (PGP). Sixth, phosphatidylglycerophosphatase and protein-tyrosine phosphatase dephosphorylates PGP to form phosphatidylglycerol (PG). Last, cardiolipin synthase catalyzes the synthesis of cardiolipin by transferring a phosphatidyl group from a second CDP-diacylglycerol to PG. It requires a divalent metal cation cofactor.